Path2Models BMID000000142833: Reactions with no subsystem (part 4 of 6)
Organism: Salmonella enterica subsp. enterica serovar Typhi str. Ty21a
876 reactions and 525 genes.

- H(+) + ADP + glucosyl-(heptosyl)3-Kdo2-lipid A-bisphosphate ⇌ ATP + glucosyl-(heptosyl)3-Kdo2-lipid A-phosphate in the intracellular. MNXR37957_i (EC 2.7.1.-), encoded by MetaCyc_GH9O_4602_MONOMER.
- H(+) + ADP + glucosyl-(heptosyl)3-Kdo2-lipid A-phosphate ⇌ ADP-L-glycero-beta-D-manno-heptose + glucosyl-(heptosyl)2-Kdo2-lipid A-phosphate in the intracellular. MNXR37956_i (EC 2.4.-.-), encoded by MetaCyc_GH9O_4609_MONOMER.
- H(+) + ADP + glucosyl-(heptosyl)2-Kdo2-lipid A-phosphate ⇌ ATP + glucosyl-(heptosyl)2-Kdo2-lipid A in the intracellular. MNXR37955_i (EC 2.7.1.-), encoded by MetaCyc_GH9O_4607_MONOMER.
- H(+) + UDP + glucosyl-(heptosyl)2-Kdo2-lipid A ⇌ UDP-D-glucose(2-) + (heptosyl)2-Kdo2-lipid A in the intracellular. MNXR63878_i (EC 2.4.1.-), encoded by MetaCyc_GH9O_4608_MONOMER.
- H(+) + ADP + (heptosyl)2-Kdo2-lipid A ⇌ ADP-L-glycero-beta-D-manno-heptose + heptosyl-Kdo2-lipid A in the intracellular. MNXR37951_i (EC 2.-.-.-), encoded by MetaCyc_GH9O_4597_MONOMER or MetaCyc_GH9O_4598_MONOMER.
- H(+) + ADP + lipid A-core ⇌ ADP-L-glycero-beta-D-manno-heptose + galactosyl-(glucosyl)3-(heptosyl)3-Kdo2-lipid A-bisphosphate in the intracellular. MNXR37961_i (EC 2.4.-.-), no gene assigned.
- 2 H(+) + ADP-L-glycero-beta-D-manno-heptose + Kdo2-lipid A(6-) ⇌ ADP + heptosyl-Kdo2-lipid A in the intracellular. MNXR37953_i (EC 2.4.-.-), encoded by MetaCyc_GH9O_4598_MONOMER.
- ADP + alpha-D-glucose ⇌ ADP-D-glucose + alpha-D-glucose in the intracellular. MNXR61972_i (EC 2.4.1.21), encoded by MetaCyc_GH9O_4379_MONOMER.
- a long-linear glucan + alpha-D-glucose ⇌ a short glucan in the intracellular. MNXR22483_i (EC 2.4.1.25), encoded by MetaCyc_GH9O_4362_MONOMER.
- H2O + a long-linear glucan ⇌ a short glucan in the intracellular. MNXR22480_i (EC 3.2.1.1), encoded by MetaCyc_GH9O_4542_MONOMER.
- CoA + acetoacetyl-CoA ⇌ 2 acetyl-CoA(4-) in the intracellular. MNXR61851_i (EC 2.3.1.9), encoded by MetaCyc_GH9O_3749_MONOMER.
- H2O + 3-[(3aS,4S,5R,7aS)-5-hydroxy-7a-methyl-1-oxo-octahydro-1H-inden-4-yl]-3-oxopropanoyl-CoA ⇌ H(+) + 3-[(3aS,4S,5R,7aS)-5-hydroxy-7a-methyl-1-oxo-octahydro-1H-indene-4-carboxylate + acetyl-CoA(4-) in the intracellular. MNXR22346_i (EC 3.1.2.-), no gene assigned.
- H(+) + NADH(2-) + acetyl-CoA(4-) + acetaldehyde ⇌ CoA + acetoin + NAD(+) in the intracellular. acetyl-CoA:acetoin O-acetyltransferase (EC 2.3.1.190), encoded by MetaCyc_GH9O_845_MONOMER.
- H2O + NAD(+) + precorrin-3B ⇌ H(+) + NADH(2-) + precorrin-3A(7-) + dioxygen in the intracellular. MNXR37261_i (EC 1.14.13.83), no gene assigned.
- NADH(2-) + H2O ⇌ (6R)-6beta-hydroxy-1,4,5,6-tetrahydronicotinamide adenine dinucleotide in the intracellular. MNXR22349_i, no gene assigned.
- H(+) + NADH(2-) + 3-dehydro-2-deoxy-D-gluconate ⇌ 2-deoxy-D-gluconate + NAD(+) in the intracellular. R04049 (EC 1.1.1.125), encoded by MetaCyc_GH9O_3746_MONOMER.
- NH4(+) + 2 H2O + 3 NAD(+) ⇌ nitrite + 3 NADH(2-) + 4 H(+) in the intracellular. RXN-13854, encoded by MetaCyc_GH9O_4314_MONOMER.
- NADH(2-) + H2O ⇌ (6S)-6beta-hydroxy-1,4,5,6-tetrahydronicotinamide adenine dinucleotide in the intracellular. MNXR22348_i, no gene assigned.
- 2 H(+) + AMP + NMNH ⇌ NADH(2-) + H2O in the intracellular. MNXR9877_i (EC 3.6.1.18, 3.6.1.22, 3.6.1.9), encoded by MetaCyc_GH9O_5145_MONOMER.
- 5,6,7,8-tetrahydrobiopterin + NAD(+) ⇌ H(+) + NADH(2-) + 7,8-dihydrobiopterin in the intracellular. MNXR37719_i (EC 1.5.1.-), encoded by MetaCyc_GH9O_2979_MONOMER.
- 4a-hydroxytetrahydrobiopterin ⇌ H2O + 7,8-dihydrobiopterin in the intracellular. MNXR37718_i (EC 4.2.1.96), no gene assigned.
- 3 H(+) + 2 NADH(2-) + L-histidine zwitterion ⇌ L-histidinol(1+) + H2O + 2 NAD(+) in the intracellular. L-Histidinol:NAD+ oxidoreductase (EC 1.1.1.23), encoded by MetaCyc_GH9O_959_MONOMER.
- H(+) + NADH(2-) + (S)-lactaldehyde ⇌ (S)-propane-1,2-diol + NAD(+) in the intracellular. (S)-Propane-1,2-diol:NAD+ oxidoreductase (EC 1.1.1.77), encoded by MetaCyc_GH9O_3690_MONOMER.
- NADH(2-) + CO(2) + D-ribulose 5-phosphate(2-) ⇌ 6-phosphonatooxy-D-gluconate + NAD(+) in the intracellular. MNXR22552_i (EC 1.1.1.-), no gene assigned.
- NADH(2-) + 3-ammonio-2-oxopropyl phosphate(1-) + CO(2) ⇌ 4-(phosphonooxy)-L-threonine + NAD(+) in the intracellular. 4-(phosphonooxy)threonine:NAD oxidoreductase (EC 1.1.1.262), encoded by MetaCyc_GH9O_115_MONOMER or MetaCyc_GH9O_201_MONOMER.
- H(+) + NADH(2-) + 3-oxo-fatty acyl-CoA(4-) ⇌ a (3S)-3-hydroxyacyl-CoA + NAD(+) in the intracellular. MNXR61444_i (EC 1.1.1.211, 1.1.1.35), encoded by MetaCyc_GH9O_4929_MONOMER.
- H2O + a trans-2-enoyl-CoA ⇌ a (3S)-3-hydroxyacyl-CoA in the intracellular. MNXR20333_i (EC 4.2.1.17, 4.2.1.74), encoded by MetaCyc_GH9O_577_MONOMER.
- a (3R)-3-hydroxyacyl-CoA ⇌ a (3S)-3-hydroxyacyl-CoA in the intracellular. MNXR20609_i (EC 5.1.2.3), encoded by MetaCyc_GH9O_4929_MONOMER.
- H(+) + NADH(2-) + an [apo BCAA dehydrogenase E2 protein] N6-lipoyl-L-lysine ⇌ an [apo BCAA dehydrogenase E2 protein] N6-dihydrolipoyl-L-lysine + NAD(+) in the intracellular. MNXR22918_i (EC 1.8.1.4), encoded by MetaCyc_GH9O_191_MONOMER.
- H(+) + NADH(2-) + a [lipoyl-carrier protein] N6-lipoyl-L-lysine ⇌ a [lipoyl-carrier protein] N6-dihydrolipoyl-L-lysine + NAD(+) in the intracellular. MNXR61473_i (EC 1.8.1.4), encoded by MetaCyc_GH9O_191_MONOMER.
- NAD(+) ⇌ cyclic ADP-ribose: C15H20N5O13P2 + nicotinamide in the intracellular. RXN-13872, no gene assigned.
- cyclic ADP-ribose: C15H20N5O13P2 + H2O ⇌ ADP-D-ribose + H(+) in the intracellular. RXN-13873, no gene assigned.
- H(+) + NADH(2-) + lipoamide ⇌ (R)-dihydrolipoamide + NAD(+) in the intracellular. Dihydrolipoamide:NAD+ oxidoreductase (EC 1.8.1.4), encoded by MetaCyc_GH9O_191_MONOMER.
- H(+) + NADH(2-) + 3-[(3aS,4S,5R,7aS)-5-hydroxy-7a-methyl-1-oxo-octahydro-1H-inden-4-yl]-3-oxopropanoyl-CoA ⇌ NAD(+) + 3-[(3aS,4S,5R,7aS)-5-hydroxy-7a-methyl-1-oxo-octahydro-1H-inden-4-yl]-3-hydroxypropanoyl-CoA in the intracellular. MNXR22345_i (EC 1.1.1.35), no gene assigned.
- H2O + (2E)-3-[(3aS,4S,5R,7aS)-5-hydroxy-7a-methyl-1-oxo-octahydro-1H-inden-4-yl]prop-2-enoyl-CoA ⇌ 3-[(3aS,4S,5R,7aS)-5-hydroxy-7a-methyl-1-oxo-octahydro-1H-inden-4-yl]-3-hydroxypropanoyl-CoA in the intracellular. MNXR22344_i (EC 4.2.1.-), no gene assigned.
- 2 H(+) + NADH(2-) + 5-chlorosalicylate + dioxygen ⇌ CO(2) + H2O + 4-chlorocatechol + NAD(+) in the intracellular. MNXR24085_i (EC 1.14.13.1), encoded by MetaCyc_GH9O_839_MONOMER.
- 2 H(+) + NADH(2-) + 4-chlorosalicylate + dioxygen ⇌ CO(2) + H2O + 4-chlorocatechol + NAD(+) in the intracellular. MNXR24084_i (EC 1.14.13.1), encoded by MetaCyc_GH9O_839_MONOMER.
- a cis,cis-delta11,29-3-oxo-C48:2-[acp] + CO(2) + holo-[acyl-carrier protein] ⇌ a cis,cis-delta9,27-C46:2-[acp] + a malonyl-[acp] in the intracellular. MNXR64082_i (EC 2.3.1.179), encoded by MetaCyc_GH9O_590_MONOMER.
- a malonyl-[acp] + a cis,cis-delta19-37-C56:2-[acp] ⇌ a cis,cis-delta21,39-3-oxo-C58:2-[acp] + CO(2) + holo-[acyl-carrier protein] in the intracellular. MNXR64071_i (EC 2.3.1.179), encoded by MetaCyc_GH9O_590_MONOMER.
- a cis,cis-delta5,17-C36:2-[acp] + a malonyl-[acp] ⇌ a cis,cis-delta7,19-3-oxo-C38:2-[acp] + CO(2) + holo-[acyl-carrier protein] in the intracellular. MNXR64088_i (EC 2.3.1.179), encoded by MetaCyc_GH9O_590_MONOMER.
- a cis,cis-delta5,23-C42:2-[acp] + a malonyl-[acp] ⇌ a cis,cis-delta7,25-3-oxo-C44:2-[acp] + CO(2) + holo-[acyl-carrier protein] in the intracellular. MNXR64048_i (EC 2.3.1.179), encoded by MetaCyc_GH9O_590_MONOMER.
- a cis,cis-delta15,27-C46:2-[acp] + a malonyl-[acp] ⇌ a cis,cis-delta17,29-3-oxo-C48:2-[acp] + CO(2) + holo-[acyl-carrier protein] in the intracellular. MNXR64076_i (EC 2.3.1.179), encoded by MetaCyc_GH9O_590_MONOMER.
- a cis,cis-delta11,29-C48:2-[acp] + a malonyl-[acp] ⇌ a cis,cis-delta13,31-3-oxo-C50:2-[acp] + CO(2) + holo-[acyl-carrier protein] in the intracellular. MNXR64010_i (EC 2.3.1.179), encoded by MetaCyc_GH9O_590_MONOMER.
- a cis,cis-delta7,19-C38:2-[acp] + a malonyl-[acp] ⇌ a cis,cis-delta9,21-3-oxo-C40:2-[acp] + CO(2) + holo-[acyl-carrier protein] in the intracellular. MNXR64023_i (EC 2.3.1.179), encoded by MetaCyc_GH9O_590_MONOMER.
- a cis,cis-delta17,35-C54:2-[acp] + a malonyl-[acp] ⇌ a cis,cis-delta19,37-3-oxo-C56:2-[acp] + CO(2) + holo-[acyl-carrier protein] in the intracellular. MNXR64055_i (EC 2.3.1.179), encoded by MetaCyc_GH9O_590_MONOMER.
- a cis,cis-delta17,29-C48:2-[acp] + a malonyl-[acp] ⇌ a cis,cis-delta19,31-3-oxo-C50:2-[acp] + CO(2) + holo-[acyl-carrier protein] in the intracellular. MNXR64087_i (EC 2.3.1.179), encoded by MetaCyc_GH9O_590_MONOMER.
- a cis,cis-delta13,25-C44:2-[acp] + a malonyl-[acp] ⇌ a cis,cis-delta15,27-3-oxo-C46:2-[acp] + CO(2) + holo-[acyl-carrier protein] in the intracellular. MNXR64060_i (EC 2.3.1.179), encoded by MetaCyc_GH9O_590_MONOMER.
- a cis,cis-delta11,23-C42:2-[acp] + a malonyl-[acp] ⇌ a cis,cis-delta13,25-3-oxo-C44:2-[acp] + CO(2) + holo-[acyl-carrier protein] in the intracellular. MNXR64046_i (EC 2.3.1.179), encoded by MetaCyc_GH9O_590_MONOMER.
- a cis,cis-delta3,15-C34:2-[acp] + a malonyl-[acp] ⇌ a cis,cis-delta5,17-3-oxo-C36:2-[acp] + CO(2) + holo-[acyl-carrier protein] in the intracellular. MNXR64030_i (EC 2.3.1.179), encoded by MetaCyc_GH9O_590_MONOMER.
- a cis,cis-delta15,33-C52:2-[acp] + a malonyl-[acp] ⇌ a cis,cis-delta17,35-3-oxo-C54:2-[acp] + CO(2) + holo-[acyl-carrier protein] in the intracellular. MNXR64090_i (EC 2.3.1.179), encoded by MetaCyc_GH9O_590_MONOMER.
- a cis,cis-delta3,21-C40:2-[acp] + a malonyl-[acp] ⇌ a cis,cis-delta5,23-3-oxo-C42:2-[acp] + CO(2) + holo-[acyl-carrier protein] in the intracellular. MNXR64081_i (EC 2.3.1.179), encoded by MetaCyc_GH9O_590_MONOMER.
- a cis,cis-delta11,23-3-oxo-C42:2-[acp] + CO(2) + holo-[acyl-carrier protein] ⇌ a cis,cis-delta9,21-C40:2-[acp] + a malonyl-[acp] in the intracellular. MNXR64070_i (EC 2.3.1.179), encoded by MetaCyc_GH9O_590_MONOMER.
- a cis,cis-delta13,31-C50:2-[acp] + a malonyl-[acp] ⇌ a cis,cis-delta15,33-3-oxo-C52:2-[acp] + CO(2) + holo-[acyl-carrier protein] in the intracellular. MNXR64016_i (EC 2.3.1.179), encoded by MetaCyc_GH9O_590_MONOMER.
- CO(2) + a 3-oxo-palmitoyl-[acp] + holo-[acyl-carrier protein] ⇌ a myristoyl-[acp] + a malonyl-[acp] in the intracellular. MNXR37885_i (EC 2.3.1.41), no gene assigned.
- holo-[acyl-carrier protein] + Kdo2-lipid A(6-) ⇌ (KDO)2-(lauroyl)-lipid IVA + a myristoyl-[acp] in the intracellular. MNXR37201_i (EC 2.3.1.-), encoded by MetaCyc_GH9O_1275_MONOMER.
- (KDO)2-(palmitoleoyl-myristoyl)-lipid A + holo-[acyl-carrier protein] ⇌ a myristoyl-[acp] + (KDO)2-(palmitoleoyl)-lipid IVA in the intracellular. MNXR37202_i (EC 2.3.1.-), encoded by MetaCyc_GH9O_1275_MONOMER.
- ATP + myristate + holo-[acyl-carrier protein] ⇌ diphosphate(3-) + AMP + a myristoyl-[acp] in the intracellular. MNXR62884_i (EC 6.2.1.20), no gene assigned.
- 2-Amino-4-hydroxy-6-hydroxymethyl-7,8-dihydropteridine diphosphate + 4-(‚âà√‚ↂÄöÄö√¢¬ß-D-ribofuranosyl)aminobenzene-5'-phosphate ⇌ 2 H(+) + diphosphate(3-) + 7,8-H2pterin-6-yl-methyl-4-(‚âà√‚ↂÄöÄö√¢¬ß-D-ribofuranosyl)aminobenzene 5'-phosphate in the intracellular. MNXR55232_i, encoded by MetaCyc_GH9O_4099_MONOMER.
- H(+) + canavaninosuccinate + diphosphate(3-) + AMP ⇌ O-ureidohomoserine + ATP + L-aspartate(1-) in the intracellular. MNXR20784_i (EC 6.3.4.5), encoded by MetaCyc_GH9O_4092_MONOMER.
- carbamoyl phosphate(2-) + L-canaline ⇌ O-ureidohomoserine + phosphate in the intracellular. MNXR23556_i (EC 2.1.3.-), encoded by MetaCyc_GH9O_5608_MONOMER or MetaCyc_GH9O_5615_MONOMER.
- H(+) + succinate(2-) + Iminoaspartate ⇌ L-aspartate(1-) + fumarate(2-) in the intracellular. MNXR55084_i (EC 1.4.3.-, 1.4.3.16), encoded by MetaCyc_GH9O_334_MONOMER.
- L-canavanine + fumarate(2-) ⇌ canavaninosuccinate in the intracellular. MNXR22505_i (EC 4.3.2.1), encoded by MetaCyc_GH9O_5098_MONOMER.
- diphosphate(3-) + AMP + 3-phenylpropionyl-CoA ⇌ CoA + 3-phenylpropionate + ATP in the intracellular. MNXR20707_i, no gene assigned.
- selenophosphate + O-phospho-L-seryl-tRNA(Sec) ⇌ diphosphate(3-) + H2O + L-selenocysteinyl-tRNA(Sec) in the intracellular. MNXR62135_i (EC 2.9.1.2), encoded by MetaCyc_GH9O_4565_MONOMER.
- 2'-deoxyribonucleoside triphosphate + DNA ⇌ diphosphate(3-) + DNA in the intracellular. Deoxynucleoside triphosphate:DNA deoxynucleotidyltransferase (EC 2.7.7.31, 2.7.7.49, 2.7.7.7), encoded by MetaCyc_GH9O_122_MONOMER or MetaCyc_GH9O_294_MONOMER or MetaCyc_GH9O_1142_MONOMER or MetaCyc_GH9O_1143_MONOMER or MetaCyc_GH9O_1291_MONOMER or MetaCyc_GH9O_2319_MONOMER or MetaCyc_GH9O_2897_MONOMER or MetaCyc_GH9O_3081_MONOMER or MetaCyc_GH9O_3282_MONOMER or MetaCyc_GH9O_3342_MONOMER or MetaCyc_GH9O_4766_MONOMER or MetaCyc_GH9O_4950_MONOMER or MetaCyc_GH9O_5623_MONOMER.
- DNA + 2,6-diamino-5-formamido-4-hydroxypyrimidine ⇌ a DNA containing ring-opened 7-methylguanine + H2O in the intracellular. MNXR36914_i (EC 3.2.2.23), encoded by MetaCyc_GH9O_4614_MONOMER.
- H2O + DNA ⇌ a 5'-phospho terminated DNA + a 3'-hydroxy terminated DNA in the intracellular. MNXR61647_i (EC 3.1.21.7), encoded by MetaCyc_GH9O_5732_MONOMER.
- H2O + a RNA-DNA hybrid ⇌ DNA + a nucleoside monophosphate in the intracellular. MNXR61655_i (EC 3.1.26.4), encoded by MetaCyc_GH9O_293_MONOMER or MetaCyc_GH9O_3343_MONOMER.
- a tRNA precursor with a 5' extension and a long 3' trailer ⇌ a tRNA precursor with a 5' extension + a nucleoside monophosphate in the intracellular. MNXR37944_i (EC 3.1.13.1), encoded by MetaCyc_GH9O_1550_MONOMER.
- ribonucleoside diphosphate + a tRNA precursor with a 5' extension ⇌ a tRNA precursor with a 5' extension and a short 3' extension + phosphate in the intracellular. MNXR37999_i (EC 2.7.7.56), encoded by MetaCyc_GH9O_3989_MONOMER.
- a tRNA precursor with a 5' extension and a short 3' extension ⇌ a tRNA precursor with a 5' extension + a nucleoside monophosphate in the intracellular. MNXR38001_i (EC 3.1.13.5), encoded by MetaCyc_GH9O_1397_MONOMER.
- a tRNA precursor with a 5' extension ⇌ a single-stranded RNA + an uncharged tRNA in the intracellular. MNXR24308_i (EC 3.1.26.5), encoded by MetaCyc_GH9O_666_MONOMER or MetaCyc_GH9O_1884_MONOMER or MetaCyc_GH9O_4188_MONOMER or MetaCyc_GH9O_4770_MONOMER.
- RNase III mRNA processing substrate ⇌ RNase III processing product mRNA + 2 a single-stranded RNA in the intracellular. MNXR19663_i (EC 3.1.26.3), encoded by MetaCyc_GH9O_666_MONOMER or MetaCyc_GH9O_1884_MONOMER or MetaCyc_GH9O_4188_MONOMER.
- RNase E mRNA processing substrate ⇌ RNase E processing product mRNA + a single-stranded RNA in the intracellular. MNXR24321_i (EC 3.1.26.12), encoded by MetaCyc_GH9O_666_MONOMER or MetaCyc_GH9O_1884_MONOMER or MetaCyc_GH9O_2337_MONOMER or MetaCyc_GH9O_4188_MONOMER.
- RNase E degradation substrate mRNA ⇌ a single-stranded RNA in the intracellular. MNXR19661_i (EC 3.1.26.12), encoded by MetaCyc_GH9O_666_MONOMER or MetaCyc_GH9O_1884_MONOMER or MetaCyc_GH9O_2337_MONOMER or MetaCyc_GH9O_4188_MONOMER.
- 5S rRNA + 2 a single-stranded RNA ⇌ 9S rRNA in the intracellular. MNXR24322_i (EC 3.1.26.12), encoded by MetaCyc_GH9O_666_MONOMER or MetaCyc_GH9O_1884_MONOMER or MetaCyc_GH9O_2337_MONOMER or MetaCyc_GH9O_4188_MONOMER.
- RNase G degradation substrate mRNA ⇌ 2 a single-stranded RNA in the intracellular. MNXR24323_i (EC 3.1.26.12), encoded by MetaCyc_GH9O_666_MONOMER or MetaCyc_GH9O_1884_MONOMER or MetaCyc_GH9O_2337_MONOMER or MetaCyc_GH9O_4188_MONOMER.
- a tRNA precursor with a 5' extension and a short 3' extension ⇌ a single-stranded RNA + a tRNA precursor with a short 3' extension in the intracellular. MNXR19665_i (EC 3.1.26.5), encoded by MetaCyc_GH9O_666_MONOMER or MetaCyc_GH9O_1884_MONOMER or MetaCyc_GH9O_4188_MONOMER or MetaCyc_GH9O_4770_MONOMER.
- ribonucleoside diphosphate + an uncharged tRNA ⇌ a tRNA precursor with a short 3' extension + phosphate in the intracellular. MNXR38000_i (EC 2.7.7.56), encoded by MetaCyc_GH9O_3989_MONOMER.
- a tRNA precursor with a short 3' extension ⇌ an uncharged tRNA + a nucleoside monophosphate in the intracellular. MNXR38002_i (EC 3.1.13.5), encoded by MetaCyc_GH9O_1397_MONOMER.
- a nucleoside monophosphate ⇌ mutated tRNA in the intracellular. MNXR38004_i (EC 3.1.13.1), encoded by MetaCyc_GH9O_1550_MONOMER.
- DNA ⇌ a nucleoside monophosphate in the intracellular. MNXR37948_i (EC 3.1.11.-), encoded by MetaCyc_GH9O_3282_MONOMER.
- H2O + oligonucleotide ⇌ a nucleoside monophosphate in the intracellular. MNXR61639_i (EC 3.1.13.3), encoded by MetaCyc_GH9O_5472_MONOMER.
- a nucleoside monophosphate + polynucleotide ⇌ a tRNA precursor in the intracellular. MNXR61640_i (EC 3.1.13.5), encoded by MetaCyc_GH9O_1397_MONOMER.
- ATP + a tRNA precursor + 2 CTP(3-) ⇌ 3 diphosphate(3-) + a tRNA containing a 3' CCA end in the intracellular. MNXR24844_i (EC 2.7.7.72), encoded by MetaCyc_GH9O_3989_MONOMER.
- H(+) + 2 phosphate ⇌ diphosphate(3-) + H2O in the intracellular. diphosphate phosphohydrolase (EC 3.6.1.1), encoded by MetaCyc_GH9O_5544_MONOMER.
- ATP + a glutamine synthase ⇌ diphosphate(3-) + adenylyl-glutamine synthase in the intracellular. MNXR20434_i (EC 2.7.7.42), encoded by MetaCyc_GH9O_3986_MONOMER.
- 2 diphosphate(3-) + c-di-GMP(2-) ⇌ 2 GTP in the intracellular. GTP:GTP guanylyltransferase (EC 2.7.7.65), encoded by MetaCyc_GH9O_3198_MONOMER.
- Dimethylallyl diphosphate + polynucleotide ⇌ diphosphate(3-) + a tRNA containing N6-dimethylallyladenosine in the intracellular. MNXR63935_i (EC 2.5.1.75), encoded by MetaCyc_GH9O_5482_MONOMER.
- 2 H(+) + 3-oxocholest-4-en-26-oate + CoA + ATP ⇌ diphosphate(3-) + AMP + 3-oxocholest-4-en-26-oyl-CoA in the intracellular. MNXR62670_i (EC 6.2.1.3), encoded by MetaCyc_GH9O_1395_MONOMER.
- diphosphate(3-) + AMP + 3-[(3aS,4S,7aS)-7a-methyl-1,5-dioxo-octahydro-1H-inden-4-yl]propanoyl-CoA ⇌ CoA + ATP + 9,17-dioxo-1,2,3,4,10,19-hexanorandrostan-5-oate in the intracellular. MNXR22341_i (EC 6.2.1.3), encoded by MetaCyc_GH9O_1395_MONOMER.
- pristanate + CoA + ATP ⇌ pristanoyl-CoA + diphosphate(3-) + AMP in the intracellular. RXN66-484, encoded by MetaCyc_GH9O_1395_MONOMER.
- phytenate: C20H37O2 + ATP + CoA ⇌ phytenoyl-CoA: C41H68N7O17P3S + AMP + diphosphate(3-) in the intracellular. RXN66-480, encoded by MetaCyc_GH9O_1395_MONOMER.
- diphosphate(3-) + AMP + a straight chain 2,3,4-saturated fatty acyl CoA ⇌ CoA + ATP + a straight chain 2,3,4-saturated fatty acid in the intracellular. MNXR64149_i (EC 6.2.1.-), encoded by MetaCyc_GH9O_1395_MONOMER.
- diphosphate(3-) + AMP + oleoyl-CoA(4-) ⇌ CoA + ATP + oleate in the intracellular. MNXR2010_i (EC 6.2.1.3), encoded by MetaCyc_GH9O_1395_MONOMER.
- diphosphate(3-) + AMP + acyl-CoA ⇌ CoA + ATP + oleate in the intracellular. MNXR22988_i (EC 6.2.1.3), encoded by MetaCyc_GH9O_1395_MONOMER.
- diphosphate(3-) + AMP + octanoyl-CoA(4-) ⇌ CoA + ATP + octanoate in the intracellular. MNXR2041_i (EC 6.2.1.2, 6.2.1.3), encoded by MetaCyc_GH9O_1395_MONOMER.
- ATP + octanoate + holo-[acyl-carrier protein] ⇌ diphosphate(3-) + AMP + an octanoyl-[acp] in the intracellular. MNXR37668_i (EC 6.2.1.20), encoded by MetaCyc_GH9O_3736_MONOMER.
- CO(2) + a 3-oxo-decanoyl-[acp] + holo-[acyl-carrier protein] ⇌ an octanoyl-[acp] + a malonyl-[acp] in the intracellular. MNXR37882_i (EC 2.3.1.41), no gene assigned.
- an octanoyl-[acp] + lipoylprotein ⇌ a [lipoyl-carrier protein] N6-octanoyl-L-lysine + holo-[acyl-carrier protein] in the intracellular. MNXR63989_i (EC 2.3.1.181), encoded by MetaCyc_GH9O_2911_MONOMER.
- ATP + octanoate + lipoylprotein ⇌ diphosphate(3-) + AMP + a [lipoyl-carrier protein] N6-octanoyl-L-lysine in the intracellular. MNXR63877_i, no gene assigned.
- 2 5'-deoxyadenosine + 2 L-methionine zwitterion + a [lipoyl-carrier protein] N6-lipoyl-L-lysine ⇌ 2 S-adenosyl-L-methionine + a [lipoyl-carrier protein] N6-octanoyl-L-lysine + 2 hydrogen sulfide in the intracellular. MNXR63990_i (EC 2.8.1.8), encoded by MetaCyc_GH9O_2915_MONOMER.
- 2 H(+) + S-adenosyl-L-methionine + cobalt-precorrin-7 ⇌ CO(2) + S-adenosyl-L-homocysteine + cobalt-precorrin-8x in the intracellular. MNXR9219_i (EC 2.1.1.196), encoded by MetaCyc_GH9O_1072_MONOMER.
- cobalt-precorrin-8x ⇌ cobyrinate in the intracellular. MNXR37818_i, encoded by MetaCyc_GH9O_1070_MONOMER.
- H(+) + S-adenosyl-L-homocysteine + cobalt-precorrin-7 ⇌ S-adenosyl-L-methionine + cobalt-precorrin-6B in the intracellular. MNXR17541_i (EC 2.1.1.-), encoded by MetaCyc_GH9O_1072_MONOMER.
- H(+) + cobalt-precorrin-6A + NADPH ⇌ cobalt-precorrin-6B + NADP(+) in the intracellular. MNXR1262_i, encoded by MetaCyc_GH9O_1077_MONOMER.
- H(+) + NADPH + precorrin-6A ⇌ NADP(+) + precorrin-6B in the intracellular. MNXR32099_i (EC 1.3.1.54), encoded by MetaCyc_GH9O_1077_MONOMER.
- H(+) + 2 nitrate + NADP(+) ⇌ 2 nitric oxide + 2 dioxygen + NADPH in the intracellular. nitric oxide, NADPH2:oxygen oxidoreductase (EC 1.14.12.17), encoded by MetaCyc_GH9O_371_MONOMER.
- H2O + 2 an oxidized pseudoazurin + dinitrogen oxide ⇌ 2 H(+) + a reduced pseudoazurin + 2 nitric oxide in the intracellular. MNXR22275_i (EC 1.7.9.-), encoded by MetaCyc_GH9O_3524_MONOMER.
- H2O + 2 ferricytochrome c + dinitrogen oxide ⇌ 2 H(+) + 2 a reduced c-type cytochrome + 2 nitric oxide in the intracellular. MNXR62050_i (EC 1.7.2.5), encoded by MetaCyc_GH9O_3523_MONOMER or MetaCyc_GH9O_3524_MONOMER.
- (S)-lactate + 2 ferricytochrome c ⇌ 2 a reduced c-type cytochrome + pyruvate in the intracellular. MNXR61999_i (EC 1.1.2.3), encoded by MetaCyc_GH9O_4579_MONOMER.
- 3 H(+) + a reduced c-type cytochrome + nitric oxide ⇌ ferricytochrome c + hydroxylamine in the intracellular. MNXR63083_i (EC 1.7.2.-), no gene assigned.
- 2 H2O + 4 ferricytochrome c ⇌ 4 a reduced c-type cytochrome + dioxygen in the intracellular. MNXR61914_i (EC 1.9.3.1), no gene assigned.
- H2O + 2 ferricytochrome c + dinitrogen ⇌ 2 H(+) + 2 a reduced c-type cytochrome + dinitrogen oxide in the intracellular. MNXR62554_i (EC 1.7.2.4), no gene assigned.
- 7 H(+) + nitrite + 6 a reduced c-type cytochrome ⇌ NH4(+) + 2 H2O + 6 ferricytochrome c in the intracellular. MNXR61471_i (EC 1.7.2.2), encoded by MetaCyc_GH9O_4314_MONOMER.
- H2O + nitric oxide + ferricytochrome c ⇌ 2 H(+) + nitrite + a reduced c-type cytochrome in the intracellular. MNXR62051_i (EC 1.7.2.1), encoded by MetaCyc_GH9O_4314_MONOMER.
- nitrite + ferricytochrome ⇌ nitrate + ferrocytochrome in the intracellular. MNXR62049_i (EC 1.9.6.1), encoded by MetaCyc_GH9O_731_MONOMER.
- 7 H(+) + nitrite + 6 a reduced cytochrome c552 ⇌ 6 an oxidized cytochrome c552 + NH4(+) + 2 H2O in the intracellular. MNXR24220_i (EC 1.7.2.2), encoded by MetaCyc_GH9O_4314_MONOMER or MetaCyc_GH9O_5266_MONOMER.
- H(+) + NH4(+) ⇌ NH4(+) in the intracellular. MNXR24226_i, no gene assigned.
- H(+) + diphosphate(3-) + N-acetylmuramoyl-L-alanyl-D-isoglutaminyl-N-(‚âà√‚ↂÄöÄö√¢¬ß-D-asparaginyl)-L-lysyl-D-alanyl-D-alanine-diphosphoundecaprenyl-N-acetylglucosamine + AMP ⇌ N-acetylmuramoyl-L-alanyl-D-isoglutaminyl-N-(‚âà√‚ↂÄöÄö√¢¬ß-D-asparatyl)-L-lysyl-D-alanyl-D-alanine-diphosphoundecaprenyl-N-acetylglucosamine + NH4(+) + ATP in the intracellular. MNXR21397_i (EC 6.3.1.-), encoded by MetaCyc_GH9O_4811_MONOMER.
- pyrazinecarboxamide + H2O ⇌ pyrazine-2-carboxylate + NH4(+) in the intracellular. MNXR57681_i (EC 3.5.1.-, 3.5.1.19), encoded by MetaCyc_GH9O_2048_MONOMER.
- 4 H(+) + H2O + 4 porphobilinogen(1-) ⇌ 4 H(+) + 4 NH4(+) + hydroxymethylbilane in the intracellular. MNXR37222_i (EC 2.5.1.61), encoded by MetaCyc_GH9O_4876_MONOMER.
- H2O + uroporphyrinogen III(8-) ⇌ hydroxymethylbilane in the intracellular. MNXR32575_i (EC 4.2.1.75), encoded by MetaCyc_GH9O_4875_MONOMER.
- H2O + [tRNAArg2]-adenosine34 ⇌ NH4(+) + [tRNAArg2]-inosine34 in the intracellular. MNXR24109_i (EC 3.5.4.-), encoded by MetaCyc_GH9O_356_MONOMER.
- 2 H(+) + H2O + dioxygen + 4-Imidazolone-5-propanoate ⇌ NH4(+) + formate + 4-oxoglutaramate in the intracellular. MNXR63351_i, no gene assigned.
- H2O + 4-deoxy-4-formamido-‚âà√‚↬¨¨¬±-L-arabinopyranosyl ditrans,octacis-undecaprenyl phosphate ⇌ 4-amino-4-deoxy-alpha-L-arabinopyranosyl ditrans,octacis-undecaprenyl phosphate + formate in the intracellular. MNXR37985_i, no gene assigned.
- 2 4-amino-4-deoxy-alpha-L-arabinopyranosyl ditrans,octacis-undecaprenyl phosphate + Kdo2-lipid A(6-) ⇌ (beta-L-Ara4N)2-(KDO)2-lipid A(2-) + 2 ditrans,octacis-undecaprenyl phosphate in the intracellular. MNXR63857_i (EC 2.4.2.43), encoded by MetaCyc_GH9O_678_MONOMER.
- UDP + 4-deoxy-4-formamido-‚âà√‚↬¨¨¬±-L-arabinopyranosyl ditrans,octacis-undecaprenyl phosphate ⇌ UDP-4-deoxy-4-formamido-beta-L-arabinose + ditrans,octacis-undecaprenyl phosphate in the intracellular. MNXR63867_i (EC 2.7.8.30), encoded by MetaCyc_GH9O_681_MONOMER.
- H(+) + N(2)-formyl-N(1)-(5-phospho-D-ribosyl)glycinamide(2-) + ADP + phosphate ⇌ ATP + formate + N(1)-(5-phospho-D-ribosyl)glycinamide(1-) in the intracellular. glycinamide ribonucleotide transformylase (EC 2.1.2.-), encoded by MetaCyc_GH9O_442_MONOMER or MetaCyc_GH9O_1284_MONOMER.
- H2O + formyl-isoglutamine ⇌ formate + L-isoglutamine in the intracellular. MNXR22864_i, no gene assigned.
- H2O + octadecanal ⇌ H(+) + heptadecane + formate in the intracellular. MNXR62898_i (EC 4.1.99.-), no gene assigned.
- H2O + heptadecane + formate + 2 NADP(+) ⇌ H(+) + octadecanal + dioxygen + 2 NADPH in the intracellular. Octadecanal alkane-lyase (EC 4.1.99.5), no gene assigned.
- H(+) + NADPH + a stearoyl-[acp] ⇌ octadecanal + NADP(+) + holo-[acyl-carrier protein] in the intracellular. MNXR62451_i (EC 1.2.1.80), no gene assigned.
- CO(2) + a 3-oxo-myristoyl-[acp] + holo-[acyl-carrier protein] ⇌ a dodecanoyl-[acp] + a malonyl-[acp] in the intracellular. MNXR37884_i (EC 2.3.1.41), no gene assigned.
- CO(2) + a 3-oxo-dodecanoyl-[acp] + holo-[acyl-carrier protein] ⇌ a decanoyl-[acp] + a malonyl-[acp] in the intracellular. MNXR37883_i (EC 2.3.1.41), no gene assigned.
- CO(2) + a 3-oxo-octanoyl-[acp] + holo-[acyl-carrier protein] ⇌ a malonyl-[acp] + a hexanoyl-[acp] in the intracellular. MNXR37881_i (EC 2.3.1.41), no gene assigned.
- a 3-oxo-cis-‚âà√‚ↂÄöàö√Ü7-tetradecenoyl- + CO(2) + holo-[acyl-carrier protein] ⇌ a cis-‚âà√‚ↂÄöàö√Ü5-dodecenoyl- + a malonyl-[acp] in the intracellular. MNXR37315_i (EC 2.3.1.41), no gene assigned.
- H(+) + a trans-‚âà√‚ↂÄöàö√Ü3-cis-‚âà√‚ↂÄöàö√Ü5-dodecenoyl- + NADPH ⇌ a cis-‚âà√‚ↂÄöàö√Ü5-dodecenoyl- + NADP(+) in the intracellular. MNXR24132_i (EC 1.3.1.10), no gene assigned.
- H(+) + 6,7-dihydropteridine + NADPH ⇌ 5,6,7,8-tetrahydropteridine + NADP(+) in the intracellular. 5,6,7,8-tetrahydropteridine:NADP+ oxidoreductase (EC 1.5.1.34), encoded by MetaCyc_GH9O_2979_MONOMER.
- H(+) + N-acetyl-L-2-aminoadipate 6-phosphate + NADPH ⇌ N-acetyl-L-2-aminoadipate semialdehyde + NADP(+) + phosphate in the intracellular. MNXR22677_i, encoded by MetaCyc_GH9O_5096_MONOMER.
- a palmitoyl-[acp] + a malonyl-[acp] ⇌ a 3-oxo-stearoyl-[acp] + CO(2) + holo-[acyl-carrier protein] in the intracellular. RXN3O-1803, no gene assigned.
- sn-glycerol 3-phosphate(2-) + acyl-[acyl-carrier protein] ⇌ 1-acyl-sn-glycerol 3-phosphate + holo-[acyl-carrier protein] in the intracellular. acyl-ACP:sn-glycerol-3-phosphate 1-O-acyltransferase (EC 2.3.1.15), encoded by MetaCyc_GH9O_3992_MONOMER or MetaCyc_GH9O_5207_MONOMER.
- a 1,2-diacylglycerol-3-phosphate + holo-[acyl-carrier protein] ⇌ 1-acyl-sn-glycerol 3-phosphate + acyl-[acyl-carrier protein] in the intracellular. acyl-ACP:1-acyl-sn-glycerol-3-phosphate 2-O-acyltransferase (EC 2.3.1.51), no gene assigned.
- acyl-[acyl-carrier protein] + a reduced flavodoxin + dioxygen ⇌ a 7-hydroxy-long-chain acyl-[acp]: + an oxidized flavodoxin + H2O in the intracellular. RXN-13835, no gene assigned.
- H2O + dATP + an oxidized flavodoxin ⇌ ATP + a reduced flavodoxin in the intracellular. MNXR24365_i, no gene assigned.
- H2O + dGTP(3-) + an oxidized flavodoxin ⇌ a reduced flavodoxin + GTP in the intracellular. MNXR24366_i, no gene assigned.
- H2O + 2'-deoxyribonucleoside triphosphate + an oxidized flavodoxin ⇌ a reduced flavodoxin + ribonucleoside triphosphate in the intracellular. MNXR62120_i, encoded by MetaCyc_GH9O_5592_MONOMER.
- 7-oxoheptanoyl-[acyl-carrier-protein]: + an oxidized flavodoxin + H2O ⇌ a pimelyl-[acp] + a reduced flavodoxin + H(+) in the intracellular. RXN-13837, no gene assigned.
- acyl-[acyl-carrier protein] + 2 a reduced flavodoxin + 3 dioxygen ⇌ a pimelyl-[acp] + an n-alkanal + 2 an oxidized flavodoxin + 3 H2O + H(+) in the intracellular. RXN-13834, no gene assigned.